Cardiolipin Biosynthesis CL(i-12:0/a-17:0/i-12:0/i-22:0) (SMP0050215, PW051123)

Organism: Homo sapiens
Category: Disease

Summary
Cardiolipin (CL) is an important component of the inner mitochondrial membrane where it constitutes about 20% of the total lipid composition. It is essential for the optimal function of numerous enzymes that are involved in mitochondrial energy metabolism. (Wikipedia) Cardiolipin biosynthesis occurs mainly in the mitochondria, but there also exists an alternative synthesis route for CDP-diacylglycerol that takes place in the endoplasmic reticulum. This second route may supplement this pathway. All membrane-localized enzymes are coloured dark green in the image. First, dihydroxyacetone phosphate (or glycerone phosphate) from glycolysis is used by the cytosolic enzyme glycerol-3-phosphate dehydrogenase [NAD(+)] to synthesize sn-glycerol 3-phosphate. Second, the mitochondrial outer membrane enzyme glycerol-3-phosphate acyltransferase esterifies an acyl-group to the sn-1 position of sn-glycerol 3-phosphate to form 1-acyl-sn-glycerol 3-phosphate (lysophosphatidic acid or LPA). Third, the enzyme 1-acyl-sn-glycerol-3-phosphate acyltransferase converts LPA into phosphatidic acid (PA or 1,2-diacyl-sn-glycerol 3-phosphate) by esterifying an acyl-group to the sn-2 position of the glycerol backbone. PA is then transferred to the inner mitochondrial membrane to continue cardiolipin synthesis. Fourth, magnesium-dependent phosphatidate cytidylyltransferase catalyzes the conversion of PA into CDP-diacylglycerol. Fifth, CDP-diacylglycerol--glycerol-3-phosphate 3-phosphatidyltransferase synthesizes phosphatidylglycerophosphate (PGP). Sixth, phosphatidylglycerophosphatase and protein-tyrosine phosphatase dephosphorylates PGP to form phosphatidylglycerol (PG). Last, cardiolipin synthase catalyzes the synthesis of cardiolipin by transferring a phosphatidyl group from a second CDP-diacylglycerol to PG. It requires a divalent metal cation cofactor. Newly synthesized cardiolipins undergo remodeling, a process carried out by the enzyme tafazzin. A mutated tafazzin gene disrupts this post-synthetic remodeling and causes Barth syndrome (BTHS), an X-linked human disease (PMID: 16973164). BTHS patients seem to lack acyl specificity and consequently, many potential cardiolipin species can exist (PMID: 16226238).

Steps
1. NADH + Dihydroxyacetone phosphate + Hydrogen Ion => NAD + Glycerol 3-phosphate; catalyst: Glycerol-3-phosphate dehydrogenase [NAD(+)], cytoplasmic (GPD1)
2. Isododecanoyl-CoA + Glycerol 3-phosphate => Coenzyme A + LPA(i-12:0/0:0); catalyst: Glycerol-3-phosphate acyltransferase 1, mitochondrial (GPAM)
3. LPA(i-12:0/0:0) + Anteisoheptadecanoyl-CoA => Coenzyme A + PA(i-12:0/a-17:0); catalyst: 1-acyl-sn-glycerol-3-phosphate acyltransferase epsilon (AGPAT5)
4. Cytidine triphosphate + PA(i-12:0/a-17:0) => CDP-DG(i-12:0/a-17:0) + Pyrophosphate; catalyst: Phosphatidate cytidylyltransferase 2 (CDS2); EC 2.7.7.41
5. CDP-DG(i-12:0/a-17:0) + Glycerol 3-phosphate => Cytidine monophosphate + PGP(i-12:0/a-17:0); catalyst: CDP-diacylglycerol--glycerol-3-phosphate 3-phosphatidyltransferase, mitochondrial (PGS1); EC 2.7.8.5
6. Water + PGP(i-12:0/a-17:0) => Phosphate + PG(i-12:0/a-17:0); catalyst: Phosphatidylglycerophosphatase and protein-tyrosine phosphatase 1 (PTPMT1)
7. CDP-DG(i-12:0/i-22:0) + PG(i-12:0/a-17:0) => Cytidine monophosphate + CL(i-12:0/a-17:0/i-12:0/i-22:0); catalyst: Cardiolipin synthase (CRLS1)

Linked pathways
Glycolysis via Dihydroxyacetone phosphate

Proteins
Phosphatidate cytidylyltransferase 2 (CDS2, O95674); Cardiolipin synthase (CRLS1, Q9UJA2); CDP-diacylglycerol--glycerol-3-phosphate 3-phosphatidyltransferase, mitochondrial (PGS1, Q32NB8); Glycerol-3-phosphate acyltransferase 1, mitochondrial (GPAM, Q9HCL2); Glycerol-3-phosphate dehydrogenase [NAD(+)], cytoplasmic (GPD1, P21695); Phosphatidylglycerophosphatase and protein-tyrosine phosphatase 1 (PTPMT1, Q8WUK0); 1-acyl-sn-glycerol-3-phosphate acyltransferase epsilon (AGPAT5, Q9NUQ2)

Metabolites
Anteisoheptadecanoyl-CoA; CDP-DG(i-12:0/a-17:0); CDP-DG(i-12:0/i-22:0); CL(i-12:0/a-17:0/i-12:0/i-22:0); Coenzyme A; Cytidine monophosphate; Cytidine triphosphate; Dihydroxyacetone phosphate; Glycerol 3-phosphate; Hydrogen Ion; Isododecanoyl-CoA; LPA(i-12:0/0:0); NAD; NADH; PA(i-12:0/a-17:0); PG(i-12:0/a-17:0); PGP(i-12:0/a-17:0); Phosphate; Pyrophosphate; Water

References
PMID 16678169, PMID 21173190, PMID 22409430, PMID 18238778, PMID 16460752, PMID 24549054, PMID 7772607, PMID 14702039, PMID 17974005